Methane metabolism - Verrucosispora sp. TAA-831
KEGG pathway vet00680
Organism: Verrucosispora sp. TAA-831 (Prokaryotes > Bacteria > Actinomycetota > Micromonospora)
Derived from the reference map by orthology, which does not show that the pathway is active here.
Only part of this genome's gene assignments is listed here.
Class: Metabolism > Energy metabolism

[Serine biosynthesis, glycerate-3P => serine (module M00020, partly present)]
(1) 3-Phospho-D-glycerate => 3-Phosphonooxypyruvate. Reaction R01513.
(2) 3-Phosphonooxypyruvate => O-Phospho-L-serine. O-Phospho-L-serine + 2-Oxoglutarate <=> 3-Phosphonooxypyruvate + L-Glutamate (R04173, EC 2.6.1.52). Catalysed by phosphoserine aminotransferase: serC (ACQVFL_01620).
(3) O-Phospho-L-serine => L-Serine. O-Phospho-L-serine + H2O <=> L-Serine + Orthophosphate (R00582, EC 3.1.3.3). Catalysed by phosphoserine phosphatase: ACQVFL_30460.

[Further reactions]
- 2-Phospho-D-glycerate <=> Phosphoenolpyruvate. 2-Phospho-D-glycerate <=> Phosphoenolpyruvate + H2O (R00658, EC 4.2.1.11). Catalysed by enolase 1/2/3: eno (ACQVFL_04425).
- Phosphoenolpyruvate => Oxaloacetate. Orthophosphate + Oxaloacetate <=> H2O + Phosphoenolpyruvate + CO2 (R00345, EC 4.1.1.31). Catalysed by phosphoenolpyruvate carboxylase: ppc (ACQVFL_04365).
- Acetyl phosphate <=> Acetyl-CoA. Acetyl-CoA + Orthophosphate <=> CoA + Acetyl phosphate (R00230, EC 2.3.1.8). Catalysed by phosphate acetyltransferase: pta (ACQVFL_25275).
- Acetate <=> Acetyl-CoA. ATP + Acetate + CoA <=> AMP + Diphosphate + Acetyl-CoA (R00235, EC 6.2.1.1). Catalysed by acetyl-CoA synthetase: acs (ACQVFL_01275).
- (2S)-Lactyl-2-diphospho-5'-guanosine + 7,8-Didemethyl-8-hydroxy-5-deazariboflavin => Coenzyme F420-0. 7,8-Didemethyl-8-hydroxy-5-deazariboflavin + (2S)-Lactyl-2-diphospho-5'-guanosine <=> Coenzyme F420-0 + GMP (R09398, EC 2.7.8.28). Catalysed by LPPG:FO 2-phospho-L-lactate transferase: cofD (ACQVFL_04690).
- Glycerone phosphate <=> D-Fructose 1,6-bisphosphate. D-Fructose 1,6-bisphosphate <=> Glycerone phosphate + D-Glyceraldehyde 3-phosphate (R01068, EC 4.1.2.13). Catalysed by fructose-bisphosphate aldolase, class II: fbaA (ACQVFL_31055).
- D-Fructose 1,6-bisphosphate => D-Fructose 6-phosphate. D-Fructose 1,6-bisphosphate + H2O <=> D-Fructose 6-phosphate + Orthophosphate (R00762, EC 3.1.3.11). Catalysed by fructose-1,6-bisphosphatase II: glpX (ACQVFL_04310).
- Enolpyruvoyl-2-diphospho-5'-guanosine + 7,8-Didemethyl-8-hydroxy-5-deazariboflavin => Dehydro coenzyme F420-0. Enolpyruvoyl-2-diphospho-5'-guanosine + 7,8-Didemethyl-8-hydroxy-5-deazariboflavin <=> GMP + Dehydro coenzyme F420-0 (R12648, EC 2.7.8.28). Catalysed by LPPG:FO 2-phospho-L-lactate transferase: cofD.
- Formate => CO2. Formate + NAD+ <=> H+ + CO2 + NADH (R00519, EC 1.17.1.9). Catalysed by formate dehydrogenase major subunit: fdh (ACQVFL_14870).

[Modules complete in this genome]
- Formaldehyde assimilation, ribulose monophosphate pathway (M00345)
